Valine, leucine and isoleucine degradation in Lachnoclostridium sp. An118 (metagenomic species pangenome msp_1628)
Subsystem of Gut microbiome atlas model msp_1628, a genome-scale metabolic model of Lachnoclostridium sp. An118 (metagenomic species pangenome msp_1628). It holds 4 reactions.
The model file names no subsystems; reactions are grouped by the subsystem or pathway that their identifiers have in BiGG, VMH, KEGG or MetaCyc, so a group may be only a fragment of its pathway.

1. L-Leucine:2-oxoglutarate aminotransferase (rxn00806), EC 2.6.1.42, 2.6.1.6, 2.6.1.67
   2-Oxoglutarate + L-Leucine <=> L-Glutamate + 4MOP  (cytosol)

2. L-Valine:2-oxoglutarate aminotransferase (rxn00903), EC 2.6.1.42, 2.6.1.6
   2-Oxoglutarate + L-Valine <=> L-Glutamate + 3-Methyl-2-oxobutanoate  (cytosol)

3. L-Isoleucine:2-oxoglutarate aminotransferase (rxn01575), EC 2.6.1.42
   2-Oxoglutarate + L-Isoleucine <=> L-Glutamate + 3MOP  (cytosol)

4. Propanoyl-CoA:carbon-dioxide ligase (ADP-forming) (rxn01355), EC 6.4.1.3
   ATP + Propionyl-CoA + H2CO3 => ADP + Phosphate + H+ + D-methylmalonyl-CoA  (cytosol)